Pyruvate Metabolism in Escherichia coli str. K-12 substr. MG1655
Subsystem of biomass (danielpgp1012/Systems-Biology), a genome-scale metabolic model of Escherichia coli str. K-12 substr. MG1655. It holds 9 reactions and 22 genes.

- Acetate + ATP + H+ ⇌ Acetyl phosphate + ADP in the cytosol. Acetate kinase (EC 2.7.2.1, 2.7.2.15), encoded by tdcD [b3115] or ackA [b2296] or purT [b1849].
- Acetyl-CoA + H+ + Phosphate ⇌ Acetyl phosphate + Coenzyme A in the cytosol. Phosphotransacetylase (EC 2.3.1.8), encoded by pta [b2297] or eutD [b2458].
- Acetate + ATP + Coenzyme A + H+ → Acetyl-CoA + AMP + Diphosphate in the cytosol. Acetyl-CoA synthetase (EC 6.2.1.1), encoded by acs [b4069].
- Acetaldehyde + Coenzyme A + Nicotinamide adenine dinucleotide ⇌ Acetyl-CoA + H+ + Nicotinamide adenine dinucleotide - reduced in the cytosol. Acetaldehyde dehydrogenase (acetylating) (EC 1.2.1.10), encoded by mhpF [b0351] or adhE [b1241].
- Coenzyme A + 2 flavodoxin semi oxidized + H+ + Pyruvate ⇌ Acetyl-CoA + CO2 + 2 Flavodoxin reduced in the cytosol. Pyruvate synthase, encoded by (fldA [b0684] and ydbK [b1378]) or (fldB [b2895] and ydbK [b1378]).
- Ethanol + Nicotinamide adenine dinucleotide ⇌ Acetaldehyde + H+ + Nicotinamide adenine dinucleotide - reduced in the cytosol. Alcohol dehydrogenase (ethanol) (EC 1.1.1.1, 1.1.1.71), encoded by adhP [b1478] or adhE [b1241] or frmA [b0356].
- D-Lactate + Nicotinamide adenine dinucleotide ⇌ H+ + Nicotinamide adenine dinucleotide - reduced + Pyruvate in the cytosol. D-lactate dehydrogenase (EC 1.1.1.28), encoded by dld [b2133] or ldhA [b1380].
- Coenzyme A + Pyruvate → Acetyl-CoA + Formate in the cytosol. Pyruvate formate lyase (EC 2.3.1.54), encoded by (pflA [b0902] and pflB [b0903]) or (pflA [b0902] and tdcE [b3114]) or (pflD [b3951] and pflC [b3952]) or ((pflA [b0902] and pflB [b0903]) and grcA [b2579]).
- H+ + Oxaloacetate → CO2 + Pyruvate in the cytosol. Oxaloacetate decarboxylase (EC 1.1.1.38, 1.1.1.40, 4.1.1.3), encoded by eda [b1850].